Cardiolipin Biosynthesis CL(18:1(9Z)/14:0/14:0/18:2(9Z,12Z)) (SMP0213848)

Organism: Homo sapiens
Category: Metabolite Pathway / Metabolic

Reactions among these elements:
1. Dihydroxyacetone phosphate + NADH => Glycerol 3-phosphate + NAD; catalysed by Glycerol-3-phosphate dehydrogenase [NAD(+)], cytoplasmic (GPD1)
2. Oleoyl-CoA + Glycerol 3-phosphate => Coenzyme A + LysoPA(18:1(9Z)/0:0); catalysed by Glycerol-3-phosphate acyltransferase (GPAM), glycerol-3-phosphate acyltransferase

Proteins:
Glycerol-3-phosphate dehydrogenase [NAD(+)], cytoplasmic (GPD1, P21695); 1-Acyl-sn-glycerol-3-phosphate acyltransferase epsilon (AGPAT5, Q9NUQ2); Phosphatidate cytidylyltransferase 2 (CDS2, O95674); CDP-diacylglycerol--glycerol-3-phosphate 3-phosphatidyltransferase, mitochondrial (PGS1, Q32NB8); Phosphatidylglycerophosphatase and protein-tyrosine phosphatase 1 (PTPMT1, Q8WUK0); Cardiolipin synthase (CRLS1, Q9UJA2); Glycerol-3-phosphate acyltransferase

Genes in the diagram:
GPAM

Metabolites:
CDP-DG(14:0/18:2(9Z,12Z)); CDP-DG(18:1(9Z)/14:0); Coenzyme A; Cytidine monophosphate; Cytidine triphosphate; Dihydroxyacetone phosphate; Glycerol 3-phosphate; Hydrogen Ion; LysoPA(18:1(9Z)/0:0); NAD; NADH; Oleoyl-CoA; PA(18:1(9Z)/14:0); PG(16:0/16:0); PGP(18:1(9Z)/14:0); Phosphate; Pyrophosphate; Tetradecanoyl-CoA ; Water

Summary:
Cardiolipin (CL) is an important component of the inner mitochondrial membrane where it constitutes about 20% of the total lipid composition. It is essential for the optimal function of numerous enzymes that are involved in mitochondrial energy metabolism (Wikipedia). Cardiolipin biosynthesis occurs mainly in the mitochondria, but there also exists an alternative synthesis route for CDP-diacylglycerol that takes place in the endoplasmic reticulum. This second route may supplement this pathway. All membrane-localized enzymes are coloured dark green in the image. First, dihydroxyacetone phosphate (or glycerone phosphate) from glycolysis is used by the cytosolic enzyme glycerol-3-phosphate dehydrogenase [NAD(+)] to synthesize sn-glycerol 3-phosphate. Second, the mitochondrial outer membrane enzyme glycerol-3-phosphate acyltransferase esterifies an acyl-group to the sn-1 position of sn-glycerol 3-phosphate to form 1-acyl-sn-glycerol 3-phosphate (lysophosphatidic acid or LPA). Third, the enzyme 1-acyl-sn-glycerol-3-phosphate acyltransferase converts LPA into phosphatidic acid (PA or 1,2-diacyl-sn-glycerol 3-phosphate) by esterifying an acyl-group to the sn-2 position of the glycerol backbone. PA is then transferred to the inner mitochondrial membrane to continue cardiolipin synthesis. Fourth, magnesium-dependent phosphatidate cytidylyltransferase catalyzes the conversion of PA into CDP-diacylglycerol. Fifth, CDP-diacylglycerol--glycerol-3-phosphate 3-phosphatidyltransferase synthesizes phosphatidylglycerophosphate (PGP). Sixth, phosphatidylglycerophosphatase and protein-tyrosine phosphatase dephosphorylates PGP to form phosphatidylglycerol (PG). Last, cardiolipin synthase catalyzes the synthesis of cardiolipin by transferring a phosphatidyl group from a second CDP-diacylglycerol to PG. It requires a divalent metal cation cofactor.

References:
PMID 16678169, PMID 21173190, PMID 22409430, PMID 16460752, PMID 24549054, PMID 7772607, PMID 14702039, PMID 17974005